# Cardiolipin Biosynthesis CL(22:5(4Z,7Z,10Z,13Z,16Z)/18:0/14:0/16:1(9Z)) (SMP0319214)

Organism: Mus musculus
Category: Metabolite Pathway / Metabolic

## Reactions among these elements
1. Dihydroxyacetone phosphate + NADH => Glycerol 3-phosphate + NAD; catalysed by Glycerol-3-phosphate dehydrogenase [NAD(+)], cytoplasmic (Gpd1)
2. Osbondoyl-CoA + Glycerol 3-phosphate => Coenzyme A + LysoPA(22:5(4Z,7Z,10Z,13Z,16Z)/0:0); catalysed by Glycerol-3-phosphate acyltransferase (Gpam)
3. LysoPA(22:5(4Z,7Z,10Z,13Z,16Z)/0:0) + Stearoyl-CoA => PA(22:5(4Z,7Z,10Z,13Z,16Z)/18:0) + Coenzyme A; catalysed by 1-Acyl-sn-glycerol-3-phosphate acyltransferase epsilon (Agpat5)
4. Cytidine triphosphate + PA(22:5(4Z,7Z,10Z,13Z,16Z)/18:0) => Pyrophosphate + CDP-DG(22:5(4Z,7Z,10Z,13Z,16Z)/18:0); catalysed by Phosphatidate cytidylyltransferase 2 (Cds2)
5. CDP-DG(22:5(4Z,7Z,10Z,13Z,16Z)/18:0) + Glycerol 3-phosphate => PGP(22:5(4Z,7Z,10Z,13Z,16Z)/18:0) + Cytidine monophosphate; catalysed by CDP-diacylglycerol--glycerol-3-phosphate 3-phosphatidyltransferase, mitochondrial (Pgs1)

## Proteins
Glycerol-3-phosphate dehydrogenase [NAD(+)], cytoplasmic (Gpd1, P13707); Glycerol-3-phosphate dehydrogenase [NAD(+)], cytoplasmic (Gpd1, Q5DTS5); 1-Acyl-sn-glycerol-3-phosphate acyltransferase epsilon (Agpat5, Q9D1E8); 1-acyl-sn-glycerol-3-phosphate acyltransferase epsilon (Agpat5, Q8CGN6); Phosphatidate cytidylyltransferase 2 (Cds2, Q99L43); Phosphatidate cytidylyltransferase 2 (Cds2, Q6NSU1); CDP-diacylglycerol--glycerol-3-phosphate 3-phosphatidyltransferase, mitochondrial (Pgs1, Q8BHF7); CDP-diacylglycerol--glycerol-3-phosphate 3-phosphatidyltransferase, mitochondrial (Pgs1, Q8R4R7); Phosphatidylglycerophosphatase and protein-tyrosine phosphatase 1 (Ptpmt1, Q66GT5); Phosphatidylglycerophosphatase and protein-tyrosine phosphatase 1 (Ptpmt1, Q9D622); Glycerol-3-phosphate acyltransferase; Cardiolipin synthase

## Genes in the diagram
Gpam, Crls1

## Metabolites
CDP-DG(14:0/16:1(9Z)); CDP-DG(22:5(4Z,7Z,10Z,13Z,16Z)/18:0); Coenzyme A; Cytidine monophosphate; Cytidine triphosphate; Dihydroxyacetone phosphate; Glycerol 3-phosphate; Hydrogen Ion; LysoPA(22:5(4Z,7Z,10Z,13Z,16Z)/0:0); NAD; NADH; Osbondoyl-CoA; PA(22:5(4Z,7Z,10Z,13Z,16Z)/18:0); PG(16:0/16:0); PGP(22:5(4Z,7Z,10Z,13Z,16Z)/18:0); Phosphate; Pyrophosphate; Stearoyl-CoA; Water

## Description
Cardiolipin (CL) is an important component of the inner mitochondrial membrane where it constitutes about 20% of the total lipid composition. It is essential for the optimal function of numerous enzymes that are involved in mitochondrial energy metabolism (Wikipedia). Cardiolipin biosynthesis occurs mainly in the mitochondria, but there also exists an alternative synthesis route for CDP-diacylglycerol that takes place in the endoplasmic reticulum. This second route may supplement this pathway. All membrane-localized enzymes are coloured dark green in the image. First, dihydroxyacetone phosphate (or glycerone phosphate) from glycolysis is used by the cytosolic enzyme glycerol-3-phosphate dehydrogenase [NAD(+)] to synthesize sn-glycerol 3-phosphate. Second, the mitochondrial outer membrane enzyme glycerol-3-phosphate acyltransferase esterifies an acyl-group to the sn-1 position of sn-glycerol 3-phosphate to form 1-acyl-sn-glycerol 3-phosphate (lysophosphatidic acid or LPA). Third, the enzyme 1-acyl-sn-glycerol-3-phosphate acyltransferase converts LPA into phosphatidic acid (PA or 1,2-diacyl-sn-glycerol 3-phosphate) by esterifying an acyl-group to the sn-2 position of the glycerol backbone. PA is then transferred to the inner mitochondrial membrane to continue cardiolipin synthesis. Fourth, magnesium-dependent phosphatidate cytidylyltransferase catalyzes the conversion of PA into CDP-diacylglycerol. Fifth, CDP-diacylglycerol--glycerol-3-phosphate 3-phosphatidyltransferase synthesizes phosphatidylglycerophosphate (PGP). Sixth, phosphatidylglycerophosphatase and protein-tyrosine phosphatase dephosphorylates PGP to form phosphatidylglycerol (PG). Last, cardiolipin synthase catalyzes the synthesis of cardiolipin by transferring a phosphatidyl group from a second CDP-diacylglycerol to PG. It requires a divalent metal cation cofactor.

## References
PMID 3027100, PMID 3755721, PMID 3015943, PMID 1721057, PMID 16682971, PMID 16141072